One subsystem of Gut microbiome atlas model msp_0230, a genome-scale metabolic model of Alistipes inops == Tidjanibacter massiliensis (metagenomic species pangenome msp_0230): 11 reactions.
The model file names no subsystems; reactions are grouped by the subsystem or pathway that their identifiers have in BiGG, VMH, KEGG or MetaCyc, so a group may be only a fragment of its pathway.

reaction | equation | compartment | EC | gene rule | PMID
1-(5-Phospho-D-ribosyl)-ATP:pyrophosphate phosphoribosyl-transferase | ATP + PRPP -> PPi + Phosphoribosyl-ATP | cytosol | 2.4.2.17 | - | -
Nalpha-(beta-alanyl)-L-histidine hydrolase | H2O + Carnosine <-> beta-Alanine + L-Histidine | cytosol | 3.4.13.3, 3.4.13.20 | - | -
L-Histidine ammonia-lyase | L-Histidine <-> NH3 + Urocanate | cytosol | 4.3.1.3 | - | -
4-imidazolone-5-propanoate amidohydrolase | H2O + 4-Imidazolone-5-propanoate -> N-Formimino-L-glutamate | cytosol | 3.5.2.7 | - | -
5-Formiminotetrahydrofolate:L-glutamate N-formiminotransferase | L-Glutamate + 5-Formiminotetrahydrofolate <-> Tetrahydrofolate + N-Formimino-L-glutamate | cytosol | 2.1.2.5 | - | -
4,5-Dihydro-4-oxo-5-imidazolepropanoate hydro-lyase | 4-Imidazolone-5-propanoate -> H2O + Urocanate | cytosol | 4.2.1.49 | - | -
L-Histidinol-phosphate phosphohydrolase | H2O + L-histidinol-phosphate -> Phosphate + H+ + L-Histidinol | cytosol | 3.1.3.15 | - | -
5-Amino-2-oxopentanoate:2-oxoglutarate aminotransferase | 2-Oxoglutarate + L-histidinol-phosphate <-> L-Glutamate + imidazole acetol-phosphate | cytosol | 2.6.1.9 | - | -
Imidazole acetaldehyde:NAD+ oxidoreductase | H2O + NAD + Imidazole acetaldehyde -> NADH + 2 H+ + 4-Imidazoleacetate | cytosol | 1.2.1.3 | - | -
N-(5'-Phospho-D-ribosylformimino)-5-amino-1- | phosphoribosylformiminoaicar-phosphate <-> phosphoribulosylformimino-AICAR-phosphate | cytosol | 5.3.1.16 | - | -
Imidazole-glycerol-3-phosphate synthase | L-Glutamine + phosphoribulosylformimino-AICAR-phosphate -> L-Glutamate + H+ + D-erythro-imidazol-glycerol-phosphate + AICAR | cytosol | 2.4.2.-, 4.1.3.-, 4.3.2.10 | - | -

Subsystem: Histidine metabolism